Organism: Escherichia coli O6:H1 (strain CFT073 / ATCC 700928 / UPEC)
Category: Metabolite Pathway / Metabolic
Propagated by homology from SMP0641427

## Summary
Phospholipids are membrane components in E. coli. The major phospholipids of E. coli are phosphatidylethanolamine, phosphatidylglycerol, and cardiolipin. All phospholipids contain sn-glycerol-3-phosphate esterified with fatty acids at the sn-1 and sn-2 positions. The reaction starts from a glycerone phosphate (dihydroxyacetone phosphate) produced in glycolysis. The glycerone phosphate is transformed into an sn-glycerol 3-phosphate (glycerol 3 phosphate) by NADPH-driven glycerol-3-phosphate dehydrogenase. sn-Glycerol 3-phosphate is transformed to a 1-acyl-sn-glycerol 3-phosphate (lysophosphatidic acid). This can be achieved by an sn-glycerol-3-phosphate acyltransferase that interacts either with a long-chain acyl-CoA or with an acyl-[acp]. The 1-acyl-sn-glycerol 3-phosphate is transformed into a 1,2-diacyl-sn-glycerol 3-phosphate (phosphatidic acid) through a 1-acylglycerol-3-phosphate O-acyltransferase. This compound is then converted into a CPD-diacylglycerol through a CTP phosphatidate cytididyltransferase. CPD-diacylglycerol can be transformed either into an L-1-phosphatidylserine or an L-1-phosphatidylglycerol-phosphate through a phosphatidylserine synthase or a phosphatidylglycerophosphate synthase, respectively. The L-1-phosphatidylserine transforms into L-1-phosphatidylethanolamine through a phosphatidylserine decarboxylase. On the other hand, L-1-phosphatidylglycerol-phosphate gets transformed into an L-1-phosphatidyl-glycerol through a phosphatidylglycerophosphatase. These 2 products combine to produce a cardiolipin and an ethanolamine. The L-1 phosphatidyl-glycerol can also interact with cardiolipin synthase resulting in a glycerol and a cardiolipin.

## References
PMID 8041620, PMID 9278503, PMID 16738553, PMID 10074094, PMID 6251087, PMID 6997313, PMID 1557036, PMID 2995358, PMID 2002065, PMID 9205837, PMID 3042771, PMID 7610040

Pathway: Cardiolipin Biosynthesis CL(16:0/16:1(9Z)/16:0/16:1(9Z)) (SMP0672143)